Arachidonic acid metabolism in Croceibacter atlanticus (strain ATCC BAA-628 / HTCC2559 / KCTC 12090)
Subsystem of Path2Models BMID000000141338, a genome-scale metabolic model of Croceibacter atlanticus (strain ATCC BAA-628 / HTCC2559 / KCTC 12090). It holds 1 reaction and 1 gene.
The model assigns no subsystems; reactions are grouped by the KEGG pathway of their KEGG reaction, so a group may be only a fragment of its pathway. Arrows are two-way because the pipeline did not curate directions.

1. (5-Glutamyl)-peptide:amino-acid 5-glutamyltransferase (MNXR59551_i), EC 2.3.2.2
   H(+) + an L-amino acid + leukotriene C4 <=> 5-L-glutamyl amino acid + leukotriene D4  (intracellular)
   Genes: ggt [CA2559_08826]
   KEGG R03867